One subsystem of Lactobacillus plantarum 90sk (Tjmoutinho/Lactobacillus), a genome-scale metabolic model of Lactiplantibacillus plantarum: 9 reactions and 12 genes.
The model file names no subsystems; reactions are grouped by the subsystem or pathway that their identifiers have in BiGG, VMH, KEGG or MetaCyc, so a group may be only a fragment of its pathway.

reaction | equation | compartment | EC | gene rule | PMID
ATP:(R)-mevalonate 5-phosphotransferase | ATP + Mevalonic acid ⇌ ADP + H+ + 5-phosphomevalonate | cytosol | 2.7.1.36 | 1590__SBML_DOTKSBML_DOT__peg_._179 or (1590__SBML_DOTKSBML_DOT__peg_._1626 or 1590__SBML_DOTKSBML_DOT__peg_._2805) | -
ATP:(R)-5-phosphomevalonate phosphotransferase | ATP + H+ + 5-phosphomevalonate ⇌ ADP + 5-diphosphomevalonate | cytosol | 2.7.4.2 | 1590__SBML_DOTKSBML_DOT__peg_._181 | -
ATP:(R)-5-diphosphomevalonate carboxy-lyase (adding ATP; isopentenyl-diphosphate-forming) | ATP + 5-diphosphomevalonate → ADP + Phosphate + CO2 + Isopentenyldiphosphate | cytosol | 4.1.1.33 | 1590__SBML_DOTKSBML_DOT__peg_._180 | -
trans,trans-Farnesyl-diphosphate:isopentenyl-diphosphate farnesyltranstransferase | Isopentenyldiphosphate + Farnesyldiphosphate → PPi + H+ + Geranylgeranyl diphosphate | cytosol | 2.5.1.29 | (1590__SBML_DOTKSBML_DOT__peg_._832 or 1590__SBML_DOTKSBML_DOT__peg_._893) or 1590__SBML_DOTKSBML_DOT__peg_._892 | -
Isopentenyl-diphosphate delta3-delta2-isomerase | Isopentenyldiphosphate ⇌ DMAPP | cytosol | 5.3.3.2 | 1590__SBML_DOTKSBML_DOT__peg_._182 | -
Dimethylallyl-diphosphate:isopentenyl-diphosphate | Isopentenyldiphosphate + DMAPP → PPi + H+ + Geranyldiphosphate | cytosol | 2.5.1.1 | 1590__SBML_DOTKSBML_DOT__peg_._303 | -
Geranyl-diphosphate:isopentenyl-diphosphate geranyltrans-transferase | Isopentenyldiphosphate + Geranyldiphosphate → PPi + H+ + Farnesyldiphosphate | cytosol | 2.5.1.10 | 1590__SBML_DOTKSBML_DOT__peg_._303 or 1590__SBML_DOTKSBML_DOT__peg_._303 | -
Undecaprenyl diphosphate synthase | 8 Isopentenyldiphosphate + Farnesyldiphosphate ⇌ 8 PPi + 8 H+ + Bactoprenyl diphosphate | cytosol | 2.5.1.31 | 1590__SBML_DOTKSBML_DOT__peg_._2583 | -
(R)-Mevalonate:NAD+ oxidoreductase (CoA-acetylating) | 2 NAD + CoA + Mevalonic acid ⇌ 2 NADH + 2 H+ + HMG-CoA | cytosol | 1.1.1.88 | 1590__SBML_DOTKSBML_DOT__peg_._2297 | -

Subsystem: Terpenoid backbone biosynthesis